Pathway: Carbon metabolism - Corynebacterium diphtheriae C7 (beta)
KEGG pathway cds01200
Organism: Corynebacterium diphtheriae C7 (beta) (Prokaryotes > Bacteria > Actinomycetota > Corynebacterium)
Projected from a reference pathway through KEGG orthologs, so not all of it need apply to this organism.
Class: Pathway map

Pentose phosphate pathway (Pentose phosphate cycle) (module M00004, complete in this genome):
1. beta-D-Glucose 6-phosphate => D-Glucono-1,5-lactone 6-phosphate. beta-D-Glucose 6-phosphate + NADP+ <=> D-Glucono-1,5-lactone 6-phosphate + NADPH + H+ (R02736, EC 1.1.1.363, 1.1.1.49). Catalysed by glucose-6-phosphate 1-dehydrogenase: zwf (CDC7B_1298). Alternatively: beta-D-Glucose 6-phosphate + NAD+ <=> D-Glucono-1,5-lactone 6-phosphate + NADH + H+ (R10907, EC 1.1.1.363). Catalysed by glucose-6-phosphate 1-dehydrogenase: zwf.
2. D-Glucono-1,5-lactone 6-phosphate => 6-Phospho-D-gluconate. D-Glucono-1,5-lactone 6-phosphate + H2O <=> 6-Phospho-D-gluconate (R02035, EC 3.1.1.31). Catalysed by 6-phosphogluconolactonase: pgl (CDC7B_1300).
3. 6-Phospho-D-gluconate => D-Ribulose 5-phosphate. 6-Phospho-D-gluconate + NADP+ <=> D-Ribulose 5-phosphate + CO2 + NADPH + H+ (R01528, EC 1.1.1.44). Catalysed by 6-phosphogluconate dehydrogenase: gnd (CDC7B_1209). Alternatively: 6-Phospho-D-gluconate + NAD+ <=> D-Ribulose 5-phosphate + CO2 + NADH + H+ (R10221, EC 1.1.1.343). Catalysed by 6-phosphogluconate dehydrogenase: gnd.
4. D-Ribulose 5-phosphate <=> D-Xylulose 5-phosphate (R01529, EC 5.1.3.1). Catalysed by ribulose-phosphate 3-epimerase: rpe (CDC7B_1314).
5. From the product of step 3: D-Ribulose 5-phosphate <=> D-Ribose 5-phosphate. D-Ribose 5-phosphate <=> D-Ribulose 5-phosphate (R01056, EC 5.3.1.6). Catalysed by ribose 5-phosphate isomerase B: rpi (CDC7B_1778).
6. D-Ribose 5-phosphate + D-Xylulose 5-phosphate <=> Sedoheptulose 7-phosphate + D-Glyceraldehyde 3-phosphate. Sedoheptulose 7-phosphate + D-Glyceraldehyde 3-phosphate <=> D-Ribose 5-phosphate + D-Xylulose 5-phosphate (R01641, EC 2.2.1.1). Catalysed by transketolase: tkt (CDC7B_1296).
7. Sedoheptulose 7-phosphate + D-Glyceraldehyde 3-phosphate <=> D-Erythrose 4-phosphate + D-Fructose 6-phosphate (R08575, EC 2.2.1.2). Catalysed by transaldolase: tal (CDC7B_1297).
8. D-Erythrose 4-phosphate + D-Xylulose 5-phosphate <=> D-Fructose 6-phosphate + D-Glyceraldehyde 3-phosphate. D-Fructose 6-phosphate + D-Glyceraldehyde 3-phosphate <=> D-Erythrose 4-phosphate + D-Xylulose 5-phosphate (R01067, EC 2.2.1.1). Catalysed by transketolase: tkt.
9. D-Fructose 6-phosphate <=> alpha-D-Glucose 6-phosphate. alpha-D-Glucose 6-phosphate <=> D-Fructose 6-phosphate (R13199, EC 5.3.1.9). Catalysed by glucose-6-phosphate isomerase: pgi (CDC7B_0753).
10. alpha-D-Glucose 6-phosphate <=> beta-D-Glucose 6-phosphate (R02739, EC 5.3.1.9). Catalysed by glucose-6-phosphate isomerase: pgi.

Glycolysis (Embden-Meyerhof pathway), glucose => pyruvate (module M00001, complete in this genome):
1. alpha-D-Glucose => alpha-D-Glucose 6-phosphate. ATP + alpha-D-Glucose <=> ADP + alpha-D-Glucose 6-phosphate (R01786, EC 2.7.1.2). Catalysed by glucokinase: CDC7B_0474, glk (CDC7B_1617). Alternatively: Polyphosphate + alpha-D-Glucose <=> Polyphosphate + alpha-D-Glucose 6-phosphate (R02189, EC 2.7.1.63). Catalysed by polyphosphate glucokinase: ppgK (CDC7B_1408).
2. alpha-D-Glucose 6-phosphate <=> D-Fructose 6-phosphate. Reaction R13199 (pgi), as in step 9 of module M00004.
3. D-Fructose 6-phosphate => D-Fructose 1,6-bisphosphate. ATP + D-Fructose 6-phosphate <=> ADP + D-Fructose 1,6-bisphosphate (R00756, EC 2.7.1.11). Catalysed by ATP-dependent phosphofructokinase / diphosphate-dependent phosphofructokinase: pfkA (CDC7B_1008).
4. D-Fructose 1,6-bisphosphate <=> Glycerone phosphate + D-Glyceraldehyde 3-phosphate (R01068, EC 4.1.2.13). Catalysed by fructose-bisphosphate aldolase, class II: fda (CDC7B_2068).
5. Glycerone phosphate <=> D-Glyceraldehyde 3-phosphate. D-Glyceraldehyde 3-phosphate <=> Glycerone phosphate (R01015, EC 5.3.1.1). Catalysed by triosephosphate isomerase (TIM): tpi (CDC7B_1302).
6. D-Glyceraldehyde 3-phosphate <=> 3-Phospho-D-glyceroyl phosphate. D-Glyceraldehyde 3-phosphate + Orthophosphate + NAD+ <=> 3-Phospho-D-glyceroyl phosphate + NADH + H+ (R01061, EC 1.2.1.12). Catalysed by glyceraldehyde 3-phosphate dehydrogenase (phosphorylating): gapB (CDC7B_0808), gapA (CDC7B_1304).
7. 3-Phospho-D-glyceroyl phosphate <=> 3-Phospho-D-glycerate. ATP + 3-Phospho-D-glycerate <=> ADP + 3-Phospho-D-glyceroyl phosphate (R01512, EC 2.7.2.3). Catalysed by phosphoglycerate kinase: pgk (CDC7B_1303).
8. 3-Phospho-D-glycerate <=> 2-Phospho-D-glycerate. 2-Phospho-D-glycerate <=> 3-Phospho-D-glycerate (R01518, EC 5.4.2.11). Catalysed by 2,3-bisphosphoglycerate-dependent phosphoglycerate mutase: gpmA (CDC7B_0333).
9. 2-Phospho-D-glycerate <=> Phosphoenolpyruvate. 2-Phospho-D-glycerate <=> Phosphoenolpyruvate + H2O (R00658, EC 4.2.1.11). Catalysed by enolase 1/2/3: eno (CDC7B_0831).
10. Phosphoenolpyruvate => Pyruvate. ATP + Pyruvate <=> ADP + Phosphoenolpyruvate (R00200, EC 2.7.1.40). Catalysed by pyruvate kinase: pyk (CDC7B_1551).

Citrate cycle (TCA cycle, Krebs cycle) (module M00009, complete in this genome):
1. Acetyl-CoA + Oxaloacetate <=> Citrate. Citrate + CoA <=> Acetyl-CoA + H2O + Oxaloacetate (R00351, EC 2.3.3.1). Catalysed by citrate synthase: gltA (CDC7B_0728).
2. Citrate => Isocitrate. Citrate <=> cis-Aconitate + H2O (R01325, EC 4.2.1.3). Catalysed by aconitate hydratase: acn (CDC7B_1278). Then: Isocitrate <=> cis-Aconitate + H2O (R01900, EC 4.2.1.3). Catalysed by aconitate hydratase: acn. Alternatively: Citrate <=> Isocitrate (R01324, EC 4.2.1.3). Catalysed by aconitate hydratase: acn.
3. Isocitrate => 2-Oxoglutarate. Isocitrate + NADP+ <=> Oxalosuccinate + NADPH + H+ (R01899, EC 1.1.1.42). Catalysed by isocitrate dehydrogenase: icd (CDC7B_0583). Then: Oxalosuccinate <=> 2-Oxoglutarate + CO2 (R00268, EC 1.1.1.42). Catalysed by isocitrate dehydrogenase: icd. Alternatively: Isocitrate + NADP+ <=> 2-Oxoglutarate + CO2 + NADPH + H+ (R00267, EC 1.1.1.42). Catalysed by isocitrate dehydrogenase: icd.
4. 2-Oxoglutarate + Enzyme N6-(lipoyl)lysine => [Dihydrolipoyllysine-residue succinyltransferase] S-succinyldihydrolipoyllysine. 2-Oxoglutarate + Thiamin diphosphate <=> 3-Carboxy-1-hydroxypropyl-ThPP + CO2 (R00621, EC 1.2.4.2). Catalysed by multifunctional 2-oxoglutarate metabolism enzyme: sucA (CDC7B_0915). Then: 3-Carboxy-1-hydroxypropyl-ThPP + Enzyme N6-(lipoyl)lysine <=> [Dihydrolipoyllysine-residue succinyltransferase] S-succinyldihydrolipoyllysine + Thiamin diphosphate (R03316, EC 1.2.4.2). Catalysed by multifunctional 2-oxoglutarate metabolism enzyme: sucA. Alternatively: 2-Oxoglutarate + Enzyme N6-(lipoyl)lysine <=> [Dihydrolipoyllysine-residue succinyltransferase] S-succinyldihydrolipoyllysine + CO2 (R01700, EC 1.2.4.2). Catalysed by multifunctional 2-oxoglutarate metabolism enzyme: sucA.
5. [Dihydrolipoyllysine-residue succinyltransferase] S-succinyldihydrolipoyllysine => Succinyl-CoA + Enzyme N6-(dihydrolipoyl)lysine. Succinyl-CoA + Enzyme N6-(dihydrolipoyl)lysine <=> CoA + [Dihydrolipoyllysine-residue succinyltransferase] S-succinyldihydrolipoyllysine (R02570, EC 2.3.1.61). Catalysed by multifunctional 2-oxoglutarate metabolism enzyme: sucA.
6. Enzyme N6-(dihydrolipoyl)lysine => Enzyme N6-(lipoyl)lysine. Enzyme N6-(dihydrolipoyl)lysine + NAD+ <=> Enzyme N6-(lipoyl)lysine + NADH + H+ (R07618, EC 1.8.1.4). Catalysed by dihydrolipoyl dehydrogenase: lpd (CDC7B_0313).
7. Succinyl-CoA <=> Succinate. Succinyl-CoA + Acetate <=> Acetyl-CoA + Succinate (R10343, EC 2.8.3.18). Catalysed by succinyl-CoA:acetate CoA-transferase: cat1 (CDC7B_1876).
8. Succinate <=> Fumarate. Quinone + Succinate <=> Hydroquinone + Fumarate (R02164, EC 1.3.5.1). Catalysed by succinate dehydrogenase flavoprotein subunit: sdhA (CDC7B_0316); succinate dehydrogenase iron-sulfur subunit: sdhC (CDC7B_0317); succinate dehydrogenase cytochrome b subunit: sdhB (CDC7B_0315).
9. Fumarate <=> (S)-Malate. (S)-Malate <=> Fumarate + H2O (R01082, EC 4.2.1.2). Catalysed by fumarate hydratase, class II: fum (CDC7B_0853).
10. (S)-Malate => Oxaloacetate. (S)-Malate + NAD+ <=> Oxaloacetate + NADH + H+ (R00342, EC 1.1.1.37). Catalysed by malate dehydrogenase: mdh (CDC7B_1769). Alternatively: (S)-Malate + Quinone <=> Oxaloacetate + Hydroquinone (R00361, EC 1.1.5.4). Catalysed by malate dehydrogenase (quinone): mqo (CDC7B_1494).

Serine biosynthesis, glycerate-3P => serine (module M00020, complete in this genome):
1. 3-Phospho-D-glycerate => 3-Phosphonooxypyruvate. 3-Phospho-D-glycerate + NAD+ <=> 3-Phosphonooxypyruvate + NADH + H+ (R01513, EC 1.1.1.95). Catalysed by D-3-phosphoglycerate dehydrogenase / 2-oxoglutarate reductase: serA (CDC7B_1024).
2. 3-Phosphonooxypyruvate => O-Phospho-L-serine. O-Phospho-L-serine + 2-Oxoglutarate <=> 3-Phosphonooxypyruvate + L-Glutamate (R04173, EC 2.6.1.52). Catalysed by phosphoserine aminotransferase: serC (CDC7B_0727).
3. O-Phospho-L-serine => L-Serine. O-Phospho-L-serine + H2O <=> L-Serine + Orthophosphate (R00582, EC 3.1.3.3). Catalysed by phosphoserine phosphatase: serB (CDC7B_1823).

Propanoyl-CoA metabolism, propanoyl-CoA => succinyl-CoA (module M00741, complete in this genome):
1. Propanoyl-CoA => (S)-Methylmalonyl-CoA. ATP + Propanoyl-CoA + HCO3- <=> ADP + Orthophosphate + (S)-Methylmalonyl-CoA (R01859, EC 6.4.1.3). Catalysed by propionyl-CoA carboxylase beta subunit: accD1 (CDC7B_0612), pccB1 (CDC7B_0615); acetyl-CoA/propionyl-CoA/long-chain acyl-CoA carboxylase, biotin carboxylase, biotin carboxyl carrier protein: accBC (CDC7B_0602); acyl-CoA carboxylase epsilon subunit: CDC7B_0611.
2. (S)-Methylmalonyl-CoA => (R)-Methylmalonyl-CoA. (R)-Methylmalonyl-CoA <=> (S)-Methylmalonyl-CoA (R02765, EC 5.1.99.1). Catalysed by methylmalonyl-CoA/ethylmalonyl-CoA epimerase: CDC7B_0975.
3. (R)-Methylmalonyl-CoA <=> Succinyl-CoA (R00833, EC 5.4.99.2). Catalysed by methylmalonyl-CoA mutase: sbm (CDC7B_1268), CDC7B_1269.

Cysteine biosynthesis, serine => cysteine (module M00021, complete in this genome):
1. L-Serine => O-Acetyl-L-serine. L-Serine + Acetyl-CoA <=> O-Acetyl-L-serine + CoA (R00586, EC 2.3.1.30). Catalysed by serine O-acetyltransferase: cysE (CDC7B_1850).
2. O-Acetyl-L-serine + Hydrogen sulfide => L-Cysteine. O-Acetyl-L-serine + Hydrogen sulfide <=> L-Cysteine + Acetate (R00897, EC 2.5.1.47). Catalysed by cysteine synthase: cysK (CDC7B_1849).

Phosphate acetyltransferase-acetate kinase pathway, acetyl-CoA => acetate (module M00579, complete in this genome):
1. Acetyl-CoA <=> Acetyl phosphate. Acetyl-CoA + Orthophosphate <=> CoA + Acetyl phosphate (R00230, EC 2.3.1.8). Catalysed by phosphate acetyltransferase: pta (CDC7B_2005).
2. Acetyl phosphate <=> Acetate. ATP + Acetate <=> ADP + Acetyl phosphate (R00315, EC 2.7.2.1). Catalysed by acetate kinase: ackA (CDC7B_2004).

Reductive pentose phosphate cycle (Calvin cycle) (module M00165, partly present):
1. CO2 + D-Ribulose 1,5-bisphosphate => 3-Phospho-D-glycerate. Reaction R00024. No gene is listed for this step.
2. 3-Phospho-D-glycerate <=> 3-Phospho-D-glyceroyl phosphate. Reaction R01512 (pgk), as in step 7 of module M00001.
3. 3-Phospho-D-glyceroyl phosphate <=> D-Glyceraldehyde 3-phosphate. Reaction R01061 (gapB, gapA), as in step 6 of module M00001.
4. D-Glyceraldehyde 3-phosphate <=> Glycerone phosphate. Reaction R01015 (tpi), as in step 5 of module M00001.
5. D-Glyceraldehyde 3-phosphate + Glycerone phosphate <=> D-Fructose 1,6-bisphosphate. Reaction R01068 (fda), as in step 4 of module M00001.
6. D-Fructose 1,6-bisphosphate => D-Fructose 6-phosphate. D-Fructose 1,6-bisphosphate + H2O <=> D-Fructose 6-phosphate + Orthophosphate (R00762, EC 3.1.3.11). Catalysed by fructose-1,6-bisphosphatase II: fbp (CDC7B_0854).
7. D-Fructose 6-phosphate + D-Glyceraldehyde 3-phosphate <=> D-Erythrose 4-phosphate + D-Xylulose 5-phosphate. Reaction R01067 (tkt), as in step 8 of module M00004.
8. D-Erythrose 4-phosphate + Glycerone phosphate => Sedoheptulose 1,7-bisphosphate. Sedoheptulose 1,7-bisphosphate <=> Glycerone phosphate + D-Erythrose 4-phosphate (R01829, EC 4.1.2.13). Catalysed by fructose-bisphosphate aldolase, class II: fda.
9. From the product of step 7: D-Erythrose 4-phosphate + D-Fructose 6-phosphate <=> Sedoheptulose 7-phosphate + D-Glyceraldehyde 3-phosphate. Reaction R08575 (tal), as in step 7 of module M00004.
10. From the product of step 8: Sedoheptulose 1,7-bisphosphate => Sedoheptulose 7-phosphate. Reaction R01845. No gene is listed for this step.
11. Sedoheptulose 7-phosphate + D-Glyceraldehyde 3-phosphate <=> D-Ribose 5-phosphate + D-Xylulose 5-phosphate. Reaction R01641 (tkt), as in step 6 of module M00004.
12. D-Ribose 5-phosphate <=> D-Ribulose 5-phosphate. Reaction R01056 (rpi), as in step 5 of module M00004.
13. From the product of step 11: D-Xylulose 5-phosphate <=> D-Ribulose 5-phosphate. Reaction R01529 (rpe), as in step 4 of module M00004.
14. D-Ribulose 5-phosphate => D-Ribulose 1,5-bisphosphate. Reaction R01523. No gene is listed for this step.

Further reactions:
Acetyl-CoA => Malonyl-CoA. ATP + Acetyl-CoA + HCO3- <=> ADP + Orthophosphate + Malonyl-CoA (R00742, EC 6.4.1.2). Catalysed by acetyl-CoA/propionyl-CoA/long-chain acyl-CoA carboxylase, biotin carboxylase, biotin carboxyl carrier protein: accBC.
Acetoacetyl-CoA <=> Acetyl-CoA. 2 Acetyl-CoA <=> CoA + Acetoacetyl-CoA (R00238, EC 2.3.1.9). Catalysed by acetyl-CoA C-acetyltransferase: fadA (CDC7B_2109).
Phosphoenolpyruvate => Oxaloacetate. Orthophosphate + Oxaloacetate <=> H2O + Phosphoenolpyruvate + CO2 (R00345, EC 4.1.1.31). Catalysed by phosphoenolpyruvate carboxylase: ppc (CDC7B_1044).
(2S)-Ethylmalonyl-CoA <=> (2R)-Ethylmalonyl-CoA (R09979, EC 5.1.99.1). Catalysed by methylmalonyl-CoA/ethylmalonyl-CoA epimerase: CDC7B_0975.
Pyruvate => Oxaloacetate. ATP + Pyruvate + HCO3- <=> ADP + Orthophosphate + Oxaloacetate (R00344, EC 6.4.1.1). Catalysed by pyruvate carboxylase: pyc (CDC7B_0599).
Hydrogen peroxide => Oxygen. 2 Hydrogen peroxide <=> Oxygen + 2 H2O (R00009, EC 1.11.1.6). Catalysed by catalase: katA (CDC7B_0234).
Glycine => L-Serine. 5,10-Methylenetetrahydrofolate + Glycine + H2O <=> Tetrahydrofolate + L-Serine (R00945, EC 2.1.2.1). Catalysed by glycine hydroxymethyltransferase: glyA (CDC7B_0847).
Glycine => Ammonia. Glycine + Tetrahydrofolate + NAD+ <=> 5,10-Methylenetetrahydrofolate + Ammonia + CO2 + NADH + H+ (R01221, EC 1.4.1.27). Catalysed by dihydrolipoyl dehydrogenase: lpd.
Formate + Tetrahydrofolate => 10-Formyltetrahydrofolate. Tetrahydrofolate + Formate + ATP <=> ADP + Orthophosphate + 10-Formyltetrahydrofolate (R00943, EC 6.3.4.3). Catalysed by formate--tetrahydrofolate ligase: fhs (CDC7B_1247).
10-Formyltetrahydrofolate => 5,10-Methenyltetrahydrofolate. 5,10-Methenyltetrahydrofolate + H2O <=> 10-Formyltetrahydrofolate + H+ (R01655, EC 3.5.4.9). Catalysed by methylenetetrahydrofolate dehydrogenase (NADP+) / methenyltetrahydrofolate cyclohydrolase: folD (CDC7B_0571).
5,10-Methenyltetrahydrofolate => 5,10-Methylenetetrahydrofolate. 5,10-Methylenetetrahydrofolate + NADP+ <=> 5,10-Methenyltetrahydrofolate + NADPH (R01220, EC 1.5.1.5). Catalysed by methylenetetrahydrofolate dehydrogenase (NADP+) / methenyltetrahydrofolate cyclohydrolase: folD.
5,10-Methylenetetrahydrofolate => 5-Methyltetrahydrofolate. 5-Methyltetrahydrofolate + NAD+ <=> 5,10-Methylenetetrahydrofolate + NADH + H+ (R07168, EC 1.5.1.54). Catalysed by methylenetetrahydrofolate reductase (NADH): metF (CDC7B_1609).
Dihydrolipoylprotein => Lipoylprotein. Dihydrolipoylprotein + NAD+ <=> Lipoylprotein + NADH + H+ (R03815, EC 1.8.1.4). Catalysed by dihydrolipoyl dehydrogenase: lpd.
D-Ribose 5-phosphate <=> 5-Phospho-alpha-D-ribose 1-diphosphate. ATP + D-Ribose 5-phosphate <=> AMP + 5-Phospho-alpha-D-ribose 1-diphosphate (R01049, EC 2.7.6.1). Catalysed by ribose-phosphate pyrophosphokinase: prsA (CDC7B_0817).
(Z)-But-2-ene-1,2,3-tricarboxylate <=> (2S,3R)-3-Hydroxybutane-1,2,3-tricarboxylate. (2S,3R)-3-Hydroxybutane-1,2,3-tricarboxylate <=> (Z)-But-2-ene-1,2,3-tricarboxylate + H2O (R04425, EC 4.2.1.99). Catalysed by aconitate hydratase A / 2-methylisocitrate dehydratase: acn.
Pyruvate => Acetyl-CoA. Pyruvate + CoA + NAD+ <=> Acetyl-CoA + CO2 + NADH + H+ (R00209, EC 1.2.1.104). Catalysed by pyruvate dehydrogenase E1 component: aceE (CDC7B_1671); dihydrolipoyl dehydrogenase: lpd; pyruvate dehydrogenase E2 component (dihydrolipoyllysine-residue acetyltransferase): sucB (CDC7B_1636).
2-Oxoglutarate => Succinyl-CoA. 2-Oxoglutarate + CoA + NAD+ <=> Succinyl-CoA + CO2 + NADH + H+ (R08549, EC 1.2.1.105). Catalysed by dihydrolipoyl dehydrogenase: lpd; multifunctional 2-oxoglutarate metabolism enzyme: sucA.
alpha-D-Glucose 6-phosphate <=> beta-D-Fructose 6-phosphate (R02740, EC 5.3.1.9). Catalysed by glucose-6-phosphate isomerase: pgi.
L-Serine => Ammonia + Pyruvate. L-Serine <=> Pyruvate + Ammonia (R00220, EC 4.3.1.17, 4.3.1.19). Catalysed by L-serine dehydratase: sdaA (CDC7B_0432), sdaB (CDC7B_1351); threonine dehydratase: ilvA (CDC7B_1577).
D-Gluconic acid => 6-Phospho-D-gluconate. ATP + D-Gluconic acid <=> ADP + 6-Phospho-D-gluconate (R01737, EC 2.7.1.12). Catalysed by gluconokinase: gntK (CDC7B_0201).

Modules complete in this genome:
Serine biosynthesis, glycerate-3P => serine (M00020)
Cysteine biosynthesis, serine => cysteine (M00021)
Citrate cycle, first carbon oxidation, oxaloacetate => 2-oxoglutarate (M00010)
Citrate cycle, second carbon oxidation, 2-oxoglutarate => oxaloacetate (M00011)
Glycolysis, core module involving three-carbon compounds (M00002)
Pentose phosphate pathway (Pentose phosphate cycle) (M00004)
PRPP biosynthesis, ribose-5P => PRPP (M00005)
Pentose phosphate pathway, oxidative phase, glucose-6P => ribulose-5P (M00006)
Glycolysis (Embden-Meyerhof pathway), glucose => pyruvate (M00001)
Pentose phosphate pathway, non-oxidative phase, fructose-6P => ribose-5P (M00007)
Citrate cycle (TCA cycle, Krebs cycle) (M00009)
Propanoyl-CoA metabolism, propanoyl-CoA => succinyl-CoA (M00741)
Phosphate acetyltransferase-acetate kinase pathway, acetyl-CoA => acetate (M00579)
CAM (Crassulacean acid metabolism), dark (M00168)
Pyruvate oxidation, pyruvate => acetyl-CoA (M00307)
